AGORA2 Klebsiella pneumoniae 646 1568: Nucleotide interconversion
Organism: Klebsiella pneumoniae 646 1568
84 reactions and 71 genes.
Reactions are grouped by the subsystem they have in other AGORA2 strains.

1. 2,3-Cyclic UMP 3-nucleotidohydrolase, EC 3.1.4.16
   2,3-cyclic UMP(1-) + H2O -> 3-UMP(2-) + H+  (cytoplasm)
   Genes: WP_002886704.1 or J054_RS13080
   MetaNetX MNXR34

2. 2,3-Cyclic CMP 3-nucleotidohydrolase, EC 3.1.4.16
   2,3-Cyclic CMP + H2O -> 3-cmp + H+  (cytoplasm)
   Genes: J054_RS13080 or WP_002886704.1
   MetaNetX MNXR35

3. 2,3-Cyclic AMP 3-nucleotidohydrolase, EC 3.1.4.16
   2,3-Cyclic AMP + H2O -> 3-AMP(2-) + H+  (cytoplasm)
   Genes: J054_RS13080 or WP_002886704.1
   MetaNetX MNXR36

4. 2,3-Cyclic GMP 3-nucleotidohydrolase, EC 3.1.4.16
   2,3-Cyclic GMP + H2O -> 3-GMP + H+  (cytoplasm)
   Genes: WP_002886704.1 or J054_RS13080
   MetaNetX MNXR37

5. Adenylate Kinase, EC 2.7.4.3
   AMP + ATP <-> 2 ADP  (cytoplasm)
   Genes: 1304924.3.1311_17.peg
   Rhea 12976; KEGG R00127; MetaNetX MNXR95450

6. adenylate kinase (Inorganic triphosphate), EC 2.7.4.3
   AMP + triphosphate(5-) <-> ADP + Diphosphate  (cytoplasm)
   Genes: WP_002892184.1 or WP_004151218.1 or J054_RS19510
   MetaNetX MNXR480

7. Adentylate Kinase (GTP), EC 2.7.4.10, 2.7.4.4
   AMP + GTP <-> ADP + GDP  (cytoplasm)
   Genes: 1304924.3.1311_17.peg
   MetaNetX MNXR95452

8. Adenylate Cyclase, EC 4.6.1.1
   ATP -> 3,5-cyclic AMP(1-) + Diphosphate  (cytoplasm)
   Genes: J054_RS03770 or WP_002883383.1 or J054_RS10905 or J054_RS10905 or J054_RS03770 or WP_002883383.1
   Rhea 15392; KEGG R00089; MetaNetX MNXR95444

9. 3, 5-Cyclic-Nucleotide Phosphodiesterase, EC 3.1.4.17, 3.1.4.53
   3,5-cyclic AMP(1-) + H2O -> AMP + H+  (cytoplasm)
   Genes: J054_RS06860 or J054_RS03700
   Rhea 25280; KEGG R00191; MetaNetX MNXR95886

10. ADPribose Diphosphatase, EC 3.6.1.13
   ADPribose + H2O -> AMP + 2 H+ + alpha-D-Ribose 5-phosphate  (cytoplasm)
   Genes: WP_002922970.1 or J054_RS03710
   MetaNetX MNXR95480

11. AMP nucleosidase, EC 3.2.2.4
   AMP + H2O -> Adenine + alpha-D-Ribose 5-phosphate  (cytoplasm)
   Genes: WP_004148975.1 or J054_RS10740
   MetaNetX MNXR68363

12. adenine deaminase, EC 3.5.4.2
   Adenine + H2O + H+ -> Hypoxanthine + Ammonium  (cytoplasm)
   Genes: WP_002912741.1 or J054_RS02115
   Rhea 23691; KEGG R01244; MetaNetX MNXR95443

13. Purine-Nucleoside Phosphorylase (Adenosine), EC 2.4.2.1
   Adenosine + phosphate <-> Adenine + alpha-D-Ribose 1-phosphate  (cytoplasm)
   Genes: J054_RS14030 or WP_002887789.1
   Rhea 27645; KEGG R01561; MetaNetX MNXR103343

14. Purine-Nucleoside Phosphorylase (Xanthosine), EC 2.4.2.-, 2.4.2.1
   phosphate + xanthosine <-> alpha-D-Ribose 1-phosphate + Xanthine  (cytoplasm)
   Genes: J054_RS14030 or WP_002887789.1
   Rhea 27641; KEGG R02297; MetaNetX MNXR103349

15. Ap4A hydrolase, EC 3.6.1.41
   P(1),P(4)-bis(5-adenosyl) tetraphosphate(4-) + H2O -> 2 ADP + 2 H+  (cytoplasm)
   Genes: J054_RS14355
   MetaNetX MNXR734

16. 3, 5-Bisphosphate Nucleotidase, EC 3.1.3.7, 3.1.3.97
   H2O + adenosine 3,5-bismonophosphate(4-) -> AMP + phosphate  (cytoplasm)
   Genes: J054_RS13085
   Rhea 10043; KEGG R00188; MetaNetX MNXR96321

17. 3,5-Cyclic-nucleotide 5-nucleotidohydrolase
   3,5-Cyclic nucleotide + H2O <-> Nucleoside 5-phosphate  (cytoplasm)
   Genes: J054_RS03700 or J054_RS06860

18. ATPcytidine 5-Phosphotransferase, EC 2.7.1.213, 2.7.1.48
   ATP + Cytidine -> ADP + CMP + H+  (cytoplasm)
   Genes: J054_RS02295 or WP_002912442.1 or WP_020325756.1 or J054_RS08110
   Rhea 24677; KEGG R00513; MetaNetX MNXR97041

19. cytidine kinase (GTP), EC 2.7.1.213, 2.7.1.48
   Cytidine + GTP -> CMP + GDP + H+  (cytoplasm)
   Genes: J054_RS02295 or WP_002912442.1 or J054_RS08110 or WP_020325756.1
   Rhea 28165; KEGG R00517; MetaNetX MNXR97042

20. Cytidylate Kinase (CMP), EC 2.7.4.14, 2.7.4.25
   ATP + CMP <-> ADP + CDP  (cytoplasm)
   Genes: J054_RS24180 or WP_002898160.1
   Rhea 11603; KEGG R00512; MetaNetX MNXR97047

21. adenylate kinase (CTP)
   AMP + CTP <-> ADP + CDP  (cytoplasm)
   Genes: 1304924.3.1311_17.peg

22. Nucleoside-Diphosphate Kinase (ATP:CDP), EC 2.7.4.6
   ATP + CDP <-> ADP + CTP  (cytoplasm)
   Genes: J054_RS15970 or WP_004144312.1
   Rhea 25240; KEGG R00570; MetaNetX MNXR101936

23. dCTP deaminase, EC 3.5.4.13
   CTP + H2O + H+ -> Ammonium + UTP  (cytoplasm)
   Genes: J054_RS02300
   MetaNetX MNXR82167

24. CTP Synthase (NH3), EC 6.3.4.2
   ATP + Ammonium + UTP -> ADP + CTP + 2 H+ + phosphate  (cytoplasm)
   Genes: J054_RS08280 or J054_RS04485 or WP_004144895.1 or J054_RS06370
   Rhea 16600; KEGG R00571; MetaNetX MNXR96944

25. ribonucleoside-triphosphate reductase (CTP), EC 1.17.4.2
   CTP + Reduced thioredoxin -> dCTP + H2O + Oxidized thioredoxin  (cytoplasm)
   Genes: J054_RS25750
   KEGG R02022; MetaNetX MNXR104076

26. adenylate kinase (dCTP)
   AMP + dCTP <-> ADP + dCDP  (cytoplasm)
   Genes: 1304924.3.1311_17.peg

27. Cytidylate Kinase (dCMP), EC 2.7.4.13, 2.7.4.14, 2.7.4.25
   ATP + dCMP <-> ADP + dCDP  (cytoplasm)
   Genes: WP_002898160.1 or J054_RS24180
   Rhea 25097; KEGG R01665; MetaNetX MNXR97053

28. Nucleoside-Diphosphate Kinase (ATP:dCDP), EC 2.7.4.6
   ATP + dCDP <-> ADP + dCTP  (cytoplasm)
   Genes: J054_RS15970 or WP_004144312.1
   Rhea 27681; KEGG R02326; MetaNetX MNXR101939

29. dCTP deaminase, EC 3.5.4.13
   dCTP + H2O + H+ -> dUTP + Ammonium  (cytoplasm)
   Genes: J054_RS02300
   Rhea 22683; KEGG R02325; MetaNetX MNXR97201

30. adenylate kinase (dUTP)
   AMP + dUTP <-> ADP + dUDP  (cytoplasm)
   Genes: 1304924.3.1311_17.peg

31. Nucleoside-Diphosphate Kinase (ATP:dUDP), EC 2.7.4.6
   ATP + dUDP <-> ADP + dUTP  (cytoplasm)
   Genes: J054_RS15970 or WP_004144312.1
   Rhea 28585; KEGG R02331; MetaNetX MNXR101938

32. ATP:dUMP Phosphotransferase, EC 3.2.1.18
   ATP + dUMP <-> ADP + dUDP  (cytoplasm)
   Genes: J054_RS02390 or WP_002922664.1 or J054_RS22665
   MetaNetX MNXR70065

33. UTPcytidine 5-phosphotransferase, EC 2.7.1.48
   Cytidine + UTP -> CMP + H+ + UDP  (cytoplasm)
   Genes: J054_RS02295 or WP_002912442.1 or WP_020325756.1 or J054_RS08110
   MetaNetX MNXR73672

34. Nucleoside-Diphosphate Kinase (ATP:UDP), EC 2.7.4.6
   ATP + UDP <-> ADP + UTP  (cytoplasm)
   Genes: 1304924.3.2020_16.peg
   Rhea 25101; KEGG R00156; MetaNetX MNXR101935

35. ribonucleoside-triphosphate reductase (UTP), EC 1.17.4.2
   Reduced thioredoxin + UTP -> dUTP + H2O + Oxidized thioredoxin  (cytoplasm)
   Genes: J054_RS25750
   KEGG R02023; MetaNetX MNXR104079

36. Uridine triphosphate:AMP phosphotransferase, EC 2.7.4.10
   AMP + UTP <-> ADP + UDP  (cytoplasm)
   Genes: 1304924.3.1311_17.peg
   MetaNetX MNXR73615

37. Ribonucleoside-Diphosphate Reductase (CDP), EC 1.17.4.1
   CDP + Reduced thioredoxin -> dCDP + H2O + Oxidized thioredoxin  (cytoplasm)
   Genes: J054_RS01675 or (J054_RS08890 and J054_RS08885 and J054_RS08880) or J054_RS01680
   KEGG R02024; MetaNetX MNXR104064

38. Deoxyguanylate Kinase (dGMP:ATP), EC 2.7.4.12, 2.7.4.13, 2.7.4.8
   ATP + dGMP <-> ADP + dGDP  (cytoplasm)
   Genes: J054_RS02390 or J054_RS22665 or WP_002922664.1 or J054_RS22665 or WP_002922664.1 or J054_RS02390
   Rhea 12700; KEGG R02090; MetaNetX MNXR97320

39. adenylate kinase (dGTP)
   AMP + dGTP <-> ADP + dGDP  (cytoplasm)
   Genes: 1304924.3.1311_17.peg

40. Nucleoside-Diphosphate Kinase (ATP:dGDP), EC 2.7.4.6
   ATP + dGDP <-> ADP + dGTP  (cytoplasm)
   Genes: J054_RS15970 or WP_004144312.1
   Rhea 27693; KEGG R01857; MetaNetX MNXR96118

41. Deoxyuridine Kinase (ATP:Deoxyuridine), EC 2.7.1.145, 2.7.1.21
   ATP + Deoxyuridine -> ADP + dUMP + H+  (cytoplasm)
   Genes: J054_RS18485 or WP_002910100.1 or WP_002915158.1
   Rhea 28209; KEGG R02099; MetaNetX MNXR97817

42. Thymidylate Synthase, EC 2.1.1.45
   dUMP + 5,10-Methylenetetrahydrofolate -> 7,8-Dihydrofolate + dTMP  (cytoplasm)
   Genes: 1304924.3.3666_20.peg
   KEGG R02101; MetaNetX MNXR104889

43. DTMP Kinase, EC 2.7.4.12, 2.7.4.13, 2.7.4.9
   ATP + dTMP -> ADP + dTDP  (cytoplasm)
   Genes: WP_002900674.1 or J054_RS04110
   Rhea 13520; KEGG R02094; MetaNetX MNXR97804

44. adenylate kinase (dTTP)
   AMP + dTTP <-> ADP + dTDP  (cytoplasm)
   Genes: 1304924.3.1311_17.peg

45. Nucleoside-Diphosphate Kinase (ATP:dTDP), EC 2.7.4.6
   ATP + dTDP <-> ADP + dTTP  (cytoplasm)
   Genes: J054_RS15970 or WP_004144312.1
   Rhea 27685; KEGG R02093; MetaNetX MNXR101937

46. Deoxyuridine Phosphorylase, EC 2.4.2.1, 2.4.2.2, 2.4.2.3, 2.4.2.4
   Deoxyuridine + phosphate <-> 2-Deoxy-D-ribose 1-phosphate + uracil  (cytoplasm)
   Genes: J054_RS14030 or WP_002887789.1
   Rhea 22827; KEGG R02484; MetaNetX MNXR97818

47. guanosine-5-triphosphate,3-diphosphate diphosphatase, EC 3.6.1.40
   Guanosine 3-diphosphate 5-triphosphate + H2O -> H+ + phosphate + Guanosine 3,5-bis(diphosphate)  (cytoplasm)
   Genes: J054_RS10780 or WP_002883220.1
   MetaNetX MNXR69191

48. guanosine-3,5-bis(diphosphate) 3-diphosphatase, EC 3.1.7.2
   H2O + Guanosine 3,5-bis(diphosphate) -> GDP + Diphosphate  (cytoplasm)
   Genes: J054_RS22655 or J054_RS08270
   MetaNetX MNXR69771

49. Inosine hydrolase, EC 3.2.2.8
   H2O + Inosine -> Hypoxanthine + D-ribose  (cytoplasm)
   Genes: J054_RS14240 or J054_RS00360
   MetaNetX MNXR69281

50. Nucleoside-Diphosphate Kinase (ATP:GDP), EC 2.7.4.6
   ATP + GDP <-> ADP + GTP  (cytoplasm)
   Genes: J054_RS15970 or WP_004144312.1
   Rhea 27689; KEGG R00330; MetaNetX MNXR96119

51. Nucleoside-Diphosphate Kinase (ATP:DIDP), EC 2.7.4.6
   ATP + dIDP <-> ADP + dITP(4-)  (cytoplasm)
   Genes: WP_004144312.1
   Rhea 30942; KEGG R03530; MetaNetX MNXR101934

52. ATP:nucleoside-phosphate phosphotransferase
   ATP + Nucleoside phosphate <-> ADP + Nucleoside diphosphate  (cytoplasm)
   Genes: J054_RS02390 or J054_RS22665 or WP_002922664.1

53. 5-Nucleotidase (dAMP), EC 3.1.3.5, 3.1.3.89
   dAMP(2-) + H2O -> 2-deoxyadenosine + phosphate  (cytoplasm)
   Genes: J054_RS25055 or J054_RS19545
   Rhea 29374; KEGG R02088; MetaNetX MNXR102036

54. Deoxyadenosine Deaminase, EC 3.5.4.4
   2-deoxyadenosine + H2O + H+ -> Deoxyinosine + Ammonium  (cytoplasm)
   Genes: J054_RS00605 or WP_004151209.1
   Rhea 28193; KEGG R02556; MetaNetX MNXR97076

55. 5-Nucleotidase (AMP), EC 3.1.3.5
   AMP + H2O -> Adenosine + phosphate  (cytoplasm)
   Genes: J054_RS19545 or J054_RS25055
   Rhea 29378; KEGG R00183; MetaNetX MNXR102037

56. Adenosine Kinase, EC 2.7.1.20, 2.7.1.74
   Adenosine + ATP -> ADP + AMP + H+  (cytoplasm)
   Genes: WP_002888649.1 or J054_RS14660
   Rhea 20827; KEGG R00185; MetaNetX MNXR95456

57. 5-Nucleotidase (dGMP), EC 3.1.3.5, 3.1.3.89
   dGMP + H2O -> Deoxyguanosine + phosphate  (cytoplasm)
   Genes: J054_RS19545 or J054_RS25055
   Rhea 29382; KEGG R01968; MetaNetX MNXR102038

58. 3, 5-Cyclic-Nucleotide Phosphodiesterase, EC 3.1.4.17, 3.1.4.35
   3,5-cyclic GMP(1-) + H2O -> GMP + H+  (cytoplasm)
   Genes: J054_RS06860 or J054_RS03700
   Rhea 16960; KEGG R01234; MetaNetX MNXR100078

59. Guanylate Kinase (GMP:ATP), EC 2.7.4.8
   ATP + GMP <-> ADP + GDP  (cytoplasm)
   Genes: J054_RS22665 or WP_002922664.1 or J054_RS02390 or J054_RS02390 or WP_002922664.1 or J054_RS22665
   Rhea 20783; KEGG R00332; MetaNetX MNXR100144

60. guanylate kinase (GMPdATP), EC 2.7.4.8
   dATP + GMP <-> dADP + GDP  (cytoplasm)
   Genes: J054_RS02390 or J054_RS22665 or WP_002922664.1
   MetaNetX MNXR69139

61. adenylate kinase (dATP)
   AMP + dATP <-> ADP + dADP  (cytoplasm)
   Genes: 1304924.3.1311_17.peg

62. Nucleoside-Diphosphate Kinase (ATP:dADP), EC 2.7.4.6
   ATP + dADP <-> ADP + dATP  (cytoplasm)
   Genes: J054_RS15970 or WP_004144312.1
   Rhea 27677; KEGG R01137; MetaNetX MNXR101940

63. ATP:AMP Phosphotransferase Ec:2.7.4.11
   ATP + dAMP(2-) <-> ADP + dADP  (cytoplasm)
   Genes: WP_002892184.1 or J054_RS19510 or WP_004151218.1
   MetaNetX MNXR68634

64. GMP Reductase, EC 1.7.1.7
   GMP + 2 H+ + NADPH -> IMP + NADP+ + Ammonium  (cytoplasm)
   Genes: 1304924.3.2289.peg
   Rhea 17188; KEGG R01134; MetaNetX MNXR100382

65. Adenylosuccinate Synthase, EC 6.3.4.4
   L-aspartate + GTP + IMP -> N6-(1,2-Dicarboxyethyl)-AMP + GDP + 2 H+ + phosphate  (cytoplasm)
   Genes: 1304924.3.2643.peg
   Rhea 15756; KEGG R01135; MetaNetX MNXR95495

66. IMP Dehydrogenase, EC 1.1.1.205
   H2O + IMP + NAD+ -> H+ + NADH + Xanthosine 5-phosphate  (cytoplasm)
   Genes: 1304924.3.2007_19.peg
   Rhea 11711; KEGG R01130; MetaNetX MNXR100830

67. GMP Synthase, EC 6.3.5.2
   ATP + L-glutamine + H2O + Xanthosine 5-phosphate -> AMP + L-glutamate + GMP + 2 H+ + Diphosphate  (cytoplasm)
   Genes: 1304924.3.2008_17.peg
   Rhea 11683; KEGG R01231; MetaNetX MNXR100384

68. 5-Nucleotidase (GMP), EC 3.1.3.5
   GMP + H2O -> Guanosine + phosphate  (cytoplasm)
   Genes: J054_RS19545 or J054_RS25055
   Rhea 27717; KEGG R01227; MetaNetX MNXR100381

69. Guanosine ribohydrolase, EC 3.2.2.1
   Guanosine + H2O -> Guanine + D-ribose  (cytoplasm)
   Genes: J054_RS14240 or J054_RS00360
   MetaNetX MNXR69180

70. guanosine kinase, EC 2.7.1.73
   ATP + Guanosine -> ADP + GMP + H+  (cytoplasm)
   Genes: J054_RS19520
   MetaNetX MNXR2817

71. Guanosine Aminohydrolase, EC 3.5.4.15
   Guanosine + H2O + H+ <-> Ammonium + xanthosine  (cytoplasm)
   Genes: J054_RS13270
   KEGG R02145; MetaNetX MNXR105466

72. Xanthosine hydrolase, EC 3.2.2.8
   H2O + xanthosine -> D-ribose + Xanthine  (cytoplasm)
   Genes: J054_RS14240 or J054_RS00360
   MetaNetX MNXR70077

73. 5-Nucleotidase (XMP), EC 3.1.3.5
   H2O + Xanthosine 5-phosphate -> phosphate + xanthosine  (cytoplasm)
   Genes: J054_RS19545 or J054_RS25055
   Rhea 28533; KEGG R02719; MetaNetX MNXR102029

74. Ribonucleoside-Diphosphate Reductase (ADP), EC 1.17.4.1
   ADP + Reduced thioredoxin -> dADP + H2O + Oxidized thioredoxin  (cytoplasm)
   Genes: J054_RS01675 or (J054_RS08880 and J054_RS08890 and J054_RS08885) or J054_RS01680
   KEGG R02017; MetaNetX MNXR104060

75. Ribonucleoside-Diphosphate Reductase (GDP), EC 1.17.4.1
   GDP + Reduced thioredoxin -> dGDP + H2O + Oxidized thioredoxin  (cytoplasm)
   Genes: J054_RS01675 or (J054_RS08880 and J054_RS08885 and J054_RS08890) or J054_RS01680
   KEGG R02019; MetaNetX MNXR104062

76. Ribonucleoside-Diphosphate Reductase (UDP), EC 1.17.4.1
   Reduced thioredoxin + UDP -> dUDP + H2O + Oxidized thioredoxin  (cytoplasm)
   Genes: J054_RS01675 or (J054_RS08890 and J054_RS08885 and J054_RS08880) or J054_RS01680
   KEGG R02018; MetaNetX MNXR104066

77. ribonucleoside-triphosphate reductase (ATP), EC 1.17.4.2
   ATP + Reduced thioredoxin -> dATP + H2O + Oxidized thioredoxin  (cytoplasm)
   Genes: J054_RS25750
   KEGG R02014; MetaNetX MNXR104070

78. ribonucleoside-triphosphate reductase (GTP), EC 1.17.4.2
   GTP + Reduced thioredoxin -> dGTP + H2O + Oxidized thioredoxin  (cytoplasm)
   Genes: J054_RS25750
   KEGG R02020; MetaNetX MNXR104073

79. Sulfate Adenylyltransferase, EC 2.7.7.4
   ATP + H+ + sulfate -> 5-adenylyl sulfate(2-) + Diphosphate  (cytoplasm)
   Genes: 1304924.3.3554_9.peg or 1304924.3.3555_10.peg
   KEGG R00529; MetaNetX MNXR104240

80. Adenylyl-Sulfate Kinase, EC 2.7.1.25
   5-adenylyl sulfate(2-) + ATP -> ADP + H+ + Phosphoadenosine phosphosulfate  (cytoplasm)
   Genes: 1304924.3.3553.peg
   Rhea 24155; KEGG R00509; MetaNetX MNXR95159

81. Thymidine Kinase (ATP:Thymidine), EC 2.7.1.145, 2.7.1.21
   ATP + Thymidine -> ADP + dTMP + H+  (cytoplasm)
   Genes: J054_RS18485 or WP_002910100.1 or WP_002915158.1
   KEGG R01567; MetaNetX MNXR104885

82. UMP Kinase, EC 2.7.4.14, 2.7.4.22, 2.7.4.4
   ATP + UMP <-> ADP + UDP  (cytoplasm)
   Genes: J054_RS19510 or WP_004151218.1 or WP_002892184.1 or J054_RS22665 or WP_002922664.1 or J054_RS02390
   KEGG R00158; MetaNetX MNXR105118

83. ITPcytidine 5-phosphotransferase, EC 2.7.4.14
   Cytidine + ITP(3-) -> CMP + H+ + IDP(3-)  (cytoplasm)
   Genes: J054_RS24180 or WP_002898160.1 or J054_RS08110 or WP_020325756.1
   MetaNetX MNXR73711

84. Nucleoside-Diphosphate Kinase (ATP:IDP), EC 2.7.4.6
   ATP + IDP(3-) <-> ADP + ITP(3-)  (cytoplasm)
   Genes: J054_RS15970 or WP_004144312.1
   Rhea 30350; KEGG R00722; MetaNetX MNXR101941